AGORA2 Escherichia coli EC1856: Terpenoid backbone biosynthesis
Organism: Escherichia coli EC1856
20 reactions and 17 genes.

1. 1-deoxy-D-xylulose 5-phosphate synthase (DXPS), EC 4.1.3.37
   Glyceraldehyde 3-phosphate + H+ + Pyruvate → CO2 + 1-deoxy-D-xylulose 5-phosphate  (cytosol)
   Genes: 1005546.3.488.peg

2. 1-deoxy-D-xylulose reductoisomerase, reversible (DXPRIr), EC 1.1.1.267
   1-deoxy-D-xylulose 5-phosphate + H+ + NADPH ⇌ 2-C-methyl-D-erythritol 4-phosphate + NADP+  (cytosol)
   Genes: ECEC1856_RS24515 or WP_000811924.1

3. 2-C-methyl-D-erythritol 4-phosphate cytidylyltransferase (MEPCT), EC 2.7.7.60
   2-C-methyl-D-erythritol 4-phosphate + CTP + H+ → 4-(cytidine 5-diphospho)-2-C-methyl-D-erythritol + Diphosphate  (cytosol)
   Genes: WP_000246158.1 or ECEC1856_RS08875

4. 4-(cytidine 5-diphospho)-2-C-methyl-D-erythritol kinase (CDPMEK), EC 2.7.1.148
   4-(cytidine 5-diphospho)-2-C-methyl-D-erythritol + ATP → 2-phospho-4-(cytidine 5-diphospho)-2-C-methyl-D-erythritol + ADP + H+  (cytosol)
   Genes: ECEC1856_RS17770

5. 2-C-methyl-D-erythritol 2,4-cyclodiphosphate synthase (MECDPS), EC 4.6.1.12
   2-phospho-4-(cytidine 5-diphospho)-2-C-methyl-D-erythritol → 2-C-methyl-D-erythritol 2,4-cyclodiphosphate + CMP  (cytosol)
   Genes: WP_001219242.1 or ECEC1856_RS08880

6. 2C-methyl-D-erythritol 2,4 cyclodiphosphate dehydratase (MECDPDH2), EC 1.17.7.1
   2-C-methyl-D-erythritol 2,4-cyclodiphosphate + NADH → 1-hydroxy-2-methyl-2-(E)-butenyl 4-diphosphate + H2O + NAD+  (cytosol)
   Genes: ECEC1856_RS09870

7. 1-hydroxy-2-methyl-2-(E)-butenyl 4-diphosphate reductase (dmpp) (DMPPS), EC 1.17.1.2
   1-hydroxy-2-methyl-2-(E)-butenyl 4-diphosphate + H+ + NADH → Dimethylallyl diphosphate + H2O + NAD+  (cytosol)
   Genes: WP_001166395.1 or ECEC1856_RS25210

8. Dimethylallyl-diphosphate:aspulvinone-E dimethylallyltransferase (DMADPMAT)
   Aspulvinone E + 2 Dimethylallyl diphosphate ⇌ Aspulvinone H + 2 Diphosphate  (cytosol)
   Genes: ECEC1856_RS02200

9. 4-hydroxy-3-methylbut-2-enyl diphosphate reductase (NADP), reversible (DMPPS2r), EC 1.17.1.2
   1-hydroxy-2-methyl-2-(E)-butenyl 4-diphosphate + H+ + NADPH ⇌ Dimethylallyl diphosphate + H2O + NADP+  (cytosol)
   Genes: ECEC1856_RS25210 or WP_001166395.1

10. dimethylallyl-diphosphate:leachianone-G 2-dimethylallyltransferase (LCNGDMAT)
   Dimethylallyl diphosphate + Leachianone G ⇌ Diphosphate + Sophoraflavanone G  (cytosol)
   Genes: ECEC1856_RS01475

11. dimethylallyl-diphosphate:naringenin 8-dimethylallyltransferase (NGNDMAT)
   Dimethylallyl diphosphate + Naringenin ⇌ Flavaprenin + Diphosphate  (cytosol)
   Genes: ECEC1856_RS02775

12. 1-hydroxy-2-methyl-2-(E)-butenyl 4-diphosphate reductase (ipdp) (IPDPS), EC 1.17.1.2
   1-hydroxy-2-methyl-2-(E)-butenyl 4-diphosphate + H+ + NADH → H2O + Isopentenyl diphosphate + NAD+  (cytosol)
   Genes: ECEC1856_RS25210 or WP_001166395.1

13. geranylgeranyltranstransferase (GGTT), EC 2.5.1.81
   2-trans,6-trans,10-trans-geranylgeranyl diphosphate(3-) + Isopentenyl diphosphate → all-trans-Pentaprenyl diphosphate + Diphosphate  (cytosol)
   Genes: ECEC1856_RS06635 or WP_001047341.1

14. trans-pentaprenyltranstransferase (PPTT), EC 2.5.1.90
   Isopentenyl diphosphate + all-trans-Pentaprenyl diphosphate → all-trans-Hexaprenyl diphosphate + Diphosphate  (cytosol)
   Genes: ECEC1856_RS06635 or WP_001047341.1

15. trans-hexaprenyltranstransferase (HEXTT), EC 2.5.1.30
   all-trans-Hexaprenyl diphosphate + Isopentenyl diphosphate → all-trans-Heptaprenyl diphosphate + Diphosphate  (cytosol)
   Genes: WP_001047341.1 or ECEC1856_RS06635

16. all-trans-Heptaprenyltransferase (HETT), EC 2.5.1.90
   all-trans-Heptaprenyl diphosphate + Isopentenyl diphosphate → all-trans-Octaprenyl diphosphate + Diphosphate  (cytosol)
   Genes: ECEC1856_RS06635 or WP_001047341.1

17. prenyl transferase (PREN), EC 2.5.1.30
   Farnesyl diphosphate + 4 Isopentenyl diphosphate → all-trans-Heptaprenyl diphosphate + 4 Diphosphate  (cytosol)

18. isopentenyl-diphosphateNAD(P)+ oxidoreductase (IPDPS2), EC 1.17.1.2
   1-hydroxy-2-methyl-2-(E)-butenyl 4-diphosphate + H+ + NADPH → H2O + Isopentenyl diphosphate + NADP+  (cytosol)
   Genes: ECEC1856_RS25210 or WP_001166395.1

19. S-prenyl-L-cysteine:oxygen oxidoreductase (PCYSOR)
   H2O + O2 + Prenyl-L-cysteine → L-cysteine + Hydrogen peroxide + Prenal  (cytosol)
   Genes: WP_001301936.1

20. solanesyl-diphosphate:4-hydroxybenzoate nonaprenyltransferase (SDPNPT)
   4-hydroxybenzoate + all-trans-Nonaprenyl diphosphate; solanesyl diphosphate ⇌ Nonaprenyl-4-hydroxybenzoate + Diphosphate  (cytosol)
   Genes: ECEC1856_RS02200

Genes: ECEC1856_RS17770, ECEC1856_RS02200, WP_001166395.1, ECEC1856_RS25210, ECEC1856_RS24515, WP_000811924.1, 1005546.3.488.peg, ECEC1856_RS06635, WP_001047341.1, ECEC1856_RS01475, ECEC1856_RS09870, WP_001219242.1, ECEC1856_RS08880, WP_000246158.1, ECEC1856_RS08875, ECEC1856_RS02775, WP_001301936.1